Model Exported from COBRA Toolbox (emilpaulitz/PCM): Diterpenoid biosynthesis
Organism: an organism or community that the file does not name
6 reactions and 2 genes.

1. ent-copalyl-diphosphate lyase, EC 5.5.1.13
   3 H+, proton + Geranylgeranyl_diphosphate + 28.708 prot_Q38802 → ent-Copalyl diphosphate  (chloroplast)
   Genes: At4g02780
   Note: Imported from aragem model, gpr from Uniprot

2. ent-copalyl-diphosphate diphosphate-lyase, EC 4.2.3.19
   ent-Copalyl diphosphate + 1140.23 prot_Q9SAK2 → Diphosphate, Pyrophosphate + 3 H+, proton + ent-Kaurene  (chloroplast)
   Genes: At1g79460
   Note: Imported from aragem model, gpr from Uniprot

3. 9alpha-copalyl-diphosphate lyase (decyclizing), EC 5.5.1.14
   3 H+, proton + Geranylgeranyl_diphosphate + 0.448082 prot_standard → 9alpha-Copalyl diphosphate  (chloroplast)
   Note: Imported from aragem model, gpr from Uniprot

4. 9alpha-copalyl-diphosphate diphosphate-lyase (9beta-pimara-7,15-diene-forming), EC 4.2.3.35
   9alpha-Copalyl diphosphate + 0.448082 prot_standard → Diphosphate, Pyrophosphate + 3 H+, proton + 9beta-Pimara-7,15-diene  (chloroplast)
   Note: Imported from aragem model, gpr from Uniprot

5. ent-copalyl-diphosphate diphosphate-lyase [ent-sandaracopimara-8(14),15-diene-forming], EC 4.2.3.29
   ent-Copalyl diphosphate + 0.448082 prot_standard → Diphosphate, Pyrophosphate + 3 H+, proton + (+)-Sandaracopimaradiene  (chloroplast)
   Note: Imported from aragem model, gpr from Uniprot

6. ent-copalyl-diphosphate diphosphate-lyase (cyclizing, ent-isokaurene-forming), EC 4.2.3.103
   ent-Copalyl diphosphate + 0.448082 prot_standard → Diphosphate, Pyrophosphate + 3 H+, proton + ent-Isokaurene  (chloroplast)
   Note: Imported from aragem model, gpr from Uniprot